De Novo Triacylglycerol Biosynthesis TG(14:0/18:3(6Z,9Z,12Z)/16:0) (SMP0151232)

Organism: Bos taurus
Category: Metabolite Pathway / Metabolic
Propagated by homology from SMP0016628

Description
A triglyceride (TG, triacylglycerol, TAG, or triacylglyceride) is an ester derived from glycerol and three fatty acids. Triglycerides are the main constituents of body fat in humans and other animals, as well as vegetable fat. They are also present in the blood to enable the bidirectional transference of adipose fat and blood glucose from the liver, and are a major component of human skin oils. (Wikipedia) De novo biosynthesis of triglycerides is also known as the phosphatidic acid pathway, and it is mainly associated with the liver and adipose tissue. All membrane-localized enzymes are coloured dark green in the image. First, dihydroxyacetone phosphate (or glycerone phosphate) from glycolysis is used by the cytosolic enzyme glycerol-3-phosphate dehydrogenase [NAD(+)] to synthesize sn-glycerol 3-phosphate. Second, the mitochondrial outer membrane enzyme glycerol-3-phosphate acyltransferase esterifies an acyl-group to the sn-1 position of sn-glycerol 3-phosphate to form 1-acyl-sn-glycerol 3-phosphate (lysophosphatidic acid or LPA). The next three steps are localized to the endoplasmic reticulum membrane. The enzyme 1-acyl-sn-glycerol-3-phosphate acyltransferase converts LPA into phosphatidic acid (1,2-diacyl-sn-glycerol 3-phosphate) by esterifying an acyl-group to the sn-2 position of the glycerol backbone. Next, magnesium-dependent phosphatidate phosphatase catalyzes the conversion of phosphatidic acid into diacylglycerol. Last, the enzyme diacylglycerol O-acyltransferase synthesizes triacylglycerol from diacylglycerol and a fatty acyl-CoA.

Reactions among these elements
1. Dihydroxyacetone phosphate + NADH => Glycerol 3-phosphate + NAD; catalyst: Glycerol-3-phosphate dehydrogenase [NAD(+)], cytoplasmic (GPD1)
2. Tetradecanoyl-CoA  + Glycerol 3-phosphate => Coenzyme A + LysoPA(14:0/0:0); catalyst: Glycerol-3-phosphate acyltransferase (GNPAT), glycerol-3-phosphate acyltransferase
3. LysoPA(14:0/0:0) + γ-Linolenoyl-CoA => Coenzyme A + PA(14:0/18:3(6Z,9Z,12Z)); catalyst: 1-Acyl-sn-glycerol-3-phosphate acyltransferase (AGPAT1)
4. PA(14:0/18:3(6Z,9Z,12Z)) + Water => DG(14:0/18:3(6Z,9Z,12Z)/0:0) + Phosphate; catalyst: Phosphatidate phosphatase

Proteins
Glycerol-3-phosphate dehydrogenase [NAD(+)], cytoplasmic (GPD1, Q5EA88)

Metabolites
Coenzyme A; DG(14:0/18:3(6Z,9Z,12Z)/0:0); Dihydroxyacetone phosphate; Glycerol 3-phosphate; Hydrogen Ion; LysoPA(14:0/0:0); NAD; NADH; PA(14:0/18:3(6Z,9Z,12Z)); Phosphate; Tetradecanoyl-CoA ; TG(14:0/18:3(6Z,9Z,12Z)/16:0); Water; γ-Linolenoyl-CoA

References
PMID 16305752, PMID 16276094, PMID 11860120, PMID 19393038, PMID 11827942, PMID 12077321